One subsystem of AGORA2 Acinetobacter sp OIFC021, a genome-scale metabolic model of Acinetobacter sp OIFC021, version 2.01: 11 reactions and 9 genes.

- apoprotein + Coenzyme A → acyl carrier protein + proton + adenosine 3,5-bismonophosphate(4-) in the cytosol. acyl-carrier protein synthase (EC 2.7.8.7), encoded by ACIN5021_RS11965. MetaNetX MNXR81542.
- 3-methyl-2-oxobutanoate + Water + 5,10-Methylenetetrahydrofolate → 2-Dehydropantoate + 5,6,7,8-Tetrahydrofolate in the cytosol. 3-methyl-2-oxobutanoate hydroxymethyltransferase (EC 2.1.2.11), encoded by 903928.3.3811.peg. MetaNetX MNXR3626.
- 2-Dehydropantoate + proton + Nicotinamide adenine dinucleotide phosphate - reduced ⇌ Nicotinamide adenine dinucleotide phosphate + (R)-Pantoate in the cytosol. 2 dehydropantoate 2 reductase (EC 1.1.1.169), encoded by ACIN5021_RS20080. MetaNetX MNXR1788.
- beta-alanine + ATP + (R)-Pantoate → AMP + proton + (R)-Pantothenate + Diphosphate in the cytosol. pantothenate synthase (EC 6.3.2.1), encoded by 903928.3.3812.peg. MetaNetX MNXR4088.
- ATP + (R)-Pantothenate → D-4-Phosphopantothenate + ADP + proton in the cytosol. Pantothenate Kinase (EC 2.7.1.33), encoded by 903928.3.1534_9.peg. Rhea 16376; KEGG R03018; MetaNetX MNXR103050.
- D-4-Phosphopantothenate + ATP + L-cysteine → N-((R)-4-Phosphopantothenoyl)-L-cysteine + AMP + proton + Diphosphate in the cytosol. Phosphopantothenate-Cysteine Ligase (EC 6.3.2.-, 6.3.2.5), encoded by ACIN5021_RS15190. Rhea 25159; KEGG R04230; MetaNetX MNXR103120.
- N-((R)-4-Phosphopantothenoyl)-L-cysteine + proton → Carbon dioxide + Pantetheine 4-phosphate in the cytosol. Phosphopantothenoylcysteine Decarboxylase (EC 4.1.1.36), encoded by 903928.3.2058.peg. Rhea 16796; KEGG R03269; MetaNetX MNXR103098.
- ATP + proton + Pantetheine 4-phosphate → Dephospho-CoA + Diphosphate in the cytosol. Phosphopantetheine Adenylyltransferase (Ec 2.7.7.3), encoded by 903928.3.1488_15.peg. MetaNetX MNXR4514.
- ATP + Dephospho-CoA → ADP + Coenzyme A + proton in the cytosol. Dephospho Coenzyme A Kinase (EC 2.7.1.24), encoded by 903928.3.3239_12.peg. Rhea 18248; KEGG R00130; MetaNetX MNXR97762.
- ATP + pantetheine ⇌ ADP + proton + Pantetheine 4-phosphate in the cytosol. ATP:Pantothenate 4-Phosphotransferase (EC 2.7.1.33), encoded by 903928.3.1534_9.peg. MetaNetX MNXR5843.
- D-4-Phosphopantothenate + CTP + L-cysteine → N-((R)-4-Phosphopantothenoyl)-L-cysteine + CMP + proton + Diphosphate in the cytosol. (R)-4-Phosphopantothenate:L-Cysteine Ligase Ec:6.3.2.5, encoded by 903928.3.2058.peg. MetaNetX MNXR4400.

Subsystem: CoA synthesis